CoA synthesis in Cutibacterium acnes HL110PA1
Subsystem of AGORA2 Cutibacterium acnes HL110PA1, a genome-scale metabolic model of Cutibacterium acnes HL110PA1, version 2.01. It holds 10 reactions and 11 genes.

reaction | equation | compartment | EC | gene rule | PMID
2 dehydropantoate formaldehyde lyase 3 methyl 2 oxobutanoate forming | 2-Dehydropantoate <=> 3-methyl-2-oxobutanoate + formaldehyde | cytosol | - | HMPREF9575_RS07315 | -
acyl-carrier protein synthase | apoprotein + CoA => acyl carrier protein + H+ + adenosine 3,5-bismonophosphate(4-) | cytosol | 2.7.8.7 | HMPREF9575_RS07535 or (WP_002519679.1 or HMPREF9575_RS08930) | -
2-dehydropantoate 2-reductase | 2-Dehydropantoate + H+ + NADPH => NADP+ + (R)-Pantoate | cytosol | 1.1.1.169 | 765077.3.2009.peg | -
Pantothenate Kinase | ATP + (R)-Pantothenate => D-4-Phosphopantothenate + ADP + H+ | cytosol | 2.7.1.33 | 765077.3.780_7.peg | -
Phosphopantothenate-Cysteine Ligase | D-4-Phosphopantothenate + ATP + L-cysteine => N-((R)-4-Phosphopantothenoyl)-L-cysteine + AMP + H+ + Diphosphate | cytosol | 6.3.2.-, 6.3.2.5 | HMPREF9575_RS03025 | -
Phosphopantothenoylcysteine Decarboxylase | N-((R)-4-Phosphopantothenoyl)-L-cysteine + H+ => CO2 + Pantetheine 4-phosphate | cytosol | 4.1.1.36 | 765077.3.1797.peg | -
Phosphopantetheine Adenylyltransferase (Ec 2.7.7.3) | ATP + H+ + Pantetheine 4-phosphate => Dephospho-CoA + Diphosphate | cytosol | - | 765077.3.1942_16.peg or 765077.3.292_15.peg | -
Dephospho Coenzyme A Kinase | ATP + Dephospho-CoA => ADP + CoA + H+ | cytosol | 2.7.1.24 | 765077.3.2203_12.peg | -
ATP:Pantothenate 4-Phosphotransferase | ATP + pantetheine <=> ADP + H+ + Pantetheine 4-phosphate | cytosol | 2.7.1.33 | 765077.3.780_7.peg | -
(R)-4-Phosphopantothenate:L-Cysteine Ligase Ec:6.3.2.5 | D-4-Phosphopantothenate + CTP + L-cysteine => N-((R)-4-Phosphopantothenoyl)-L-cysteine + CMP + H+ + Diphosphate | cytosol | 6.3.2.5 | 765077.3.1797.peg | -